Metabolic pathways - Paenibacillus larvae (part 2 of 7)
KEGG pathway plv01100
Organism: Paenibacillus larvae (Prokaryotes > Bacteria > Bacilli > Paenibacillus)
The steps and any description are KEGG's general ones. This genome's genes are matched to them by orthology.

[Methionine biosynthesis, aspartate => homoserine => methionine (module M00017, complete in this genome)]
Step 2: 4-Phospho-L-aspartate <=> L-Aspartate 4-semialdehyde. L-Aspartate 4-semialdehyde + Orthophosphate + NADP+ <=> 4-Phospho-L-aspartate + NADPH + H+ (R02291, EC 1.2.1.11). Catalysed by aspartate-semialdehyde dehydrogenase: asd (ERIC2_c21100).
Step 3: L-Aspartate 4-semialdehyde <=> L-Homoserine. L-Homoserine + NAD+ <=> L-Aspartate 4-semialdehyde + NADH + H+ (R01773, EC 1.1.1.3). Catalysed by homoserine dehydrogenase: hom (ERIC2_c28110). Alternatively: L-Homoserine + NADP+ <=> L-Aspartate 4-semialdehyde + NADPH + H+ (R01775, EC 1.1.1.3). Catalysed by homoserine dehydrogenase: hom.
Step 4: L-Homoserine <=> O-Succinyl-L-homoserine. Succinyl-CoA + L-Homoserine <=> CoA + O-Succinyl-L-homoserine (R01777, EC 2.3.1.46). Catalysed by homoserine O-succinyltransferase/O-acetyltransferase: metA (ERIC2_c35280).
Step 5: O-Succinyl-L-homoserine <=> L-Cystathionine. O-Succinyl-L-homoserine + L-Cysteine <=> L-Cystathionine + Succinate (R03260, EC 2.5.1.48). Catalysed by cystathionine gamma-synthase: metB (ERIC2_c35270).
Step 6: From the product of step 3: L-Homoserine <=> O-Phospho-L-homoserine. ATP + L-Homoserine <=> ADP + O-Phospho-L-homoserine (R01771, EC 2.7.1.39). Catalysed by homoserine kinase: thrB (ERIC2_c28090); homoserine kinase type II: ERIC2_c06160.
Step 7: O-Phospho-L-homoserine <=> L-Cystathionine. Reaction R13363. No gene is listed for this step.
Step 8: L-Cystathionine <=> L-Homocysteine. L-Cystathionine + H2O <=> L-Homocysteine + Ammonia + Pyruvate (R01286, EC 4.4.1.13). Catalysed by cysteine-S-conjugate beta-lyase: metC (ERIC2_c35260); cysteine-S-conjugate beta-lyase: patB (ERIC2_c05880), malY (ERIC2_c31440).
Step 9: L-Homocysteine <=> L-Methionine. 5-Methyltetrahydrofolate + L-Homocysteine <=> Tetrahydrofolate + L-Methionine (R00946, EC 2.1.1.13). Catalysed by 5-methyltetrahydrofolate--homocysteine methyltransferase: metH (ERIC2_c25910); methionine synthase / methylenetetrahydrofolate reductase (NADH): yitJ (ERIC2_c22790). Alternatively: 5-Methyltetrahydropteroyltri-L-glutamate + L-Homocysteine <=> Tetrahydropteroyltri-L-glutamate + L-Methionine (R04405, EC 2.1.1.14). Catalysed by 5-methyltetrahydropteroyltriglutamate--homocysteine methyltransferase: metE (ERIC2_c19660).

[Riboflavin biosynthesis, plants and bacteria, GTP => riboflavin/FMN/FAD (module M00125, complete in this genome)]
Step 1: GTP <=> 2,5-Diamino-6-(5-phospho-D-ribosylamino)pyrimidin-4(3H)-one. GTP + 4 H2O <=> Formate + 2,5-Diamino-6-(5-phospho-D-ribosylamino)pyrimidin-4(3H)-one + 2 Orthophosphate (R00425, EC 3.5.4.25). Catalysed by 3,4-dihydroxy 2-butanone 4-phosphate synthase / GTP cyclohydrolase II: ribBA (ERIC2_c13040).
Step 2: 2,5-Diamino-6-(5-phospho-D-ribosylamino)pyrimidin-4(3H)-one <=> 5-Amino-6-(5'-phosphoribosylamino)uracil. 2,5-Diamino-6-(5-phospho-D-ribosylamino)pyrimidin-4(3H)-one + H2O <=> 5-Amino-6-(5'-phosphoribosylamino)uracil + Ammonia (R03459, EC 3.5.4.26). Catalysed by diaminohydroxyphosphoribosylaminopyrimidine deaminase / 5-amino-6-(5-phosphoribosylamino)uracil reductase: ribD (ERIC2_c13020).
Step 3: 5-Amino-6-(5'-phosphoribosylamino)uracil <=> 5-Amino-6-(5'-phospho-D-ribitylamino)uracil. 5-Amino-6-(5'-phospho-D-ribitylamino)uracil + NADP+ <=> 5-Amino-6-(5'-phosphoribosylamino)uracil + NADPH + H+ (R03458, EC 1.1.1.193). Catalysed by diaminohydroxyphosphoribosylaminopyrimidine deaminase / 5-amino-6-(5-phosphoribosylamino)uracil reductase: ribD.
Step 4: 5-Amino-6-(5'-phospho-D-ribitylamino)uracil <=> 5-Amino-6-(1-D-ribitylamino)uracil. 5-Amino-6-(5'-phospho-D-ribitylamino)uracil + H2O <=> 5-Amino-6-(1-D-ribitylamino)uracil + Orthophosphate (R07280, EC 3.1.3.104). Catalysed by 5-amino-6-(5-phospho-D-ribitylamino)uracil phosphatase: ERIC2_c29870.
Step 5: New starting compound: D-Ribulose 5-phosphate <=> L-3,4-Dihydroxybutan-2-one 4-phosphate. D-Ribulose 5-phosphate <=> L-3,4-Dihydroxybutan-2-one 4-phosphate + Formate (R07281, EC 4.1.99.12). Catalysed by 3,4-dihydroxy 2-butanone 4-phosphate synthase / GTP cyclohydrolase II: ribBA.
Step 6: 5-Amino-6-(1-D-ribitylamino)uracil + L-3,4-Dihydroxybutan-2-one 4-phosphate <=> 6,7-Dimethyl-8-(D-ribityl)lumazine. 5-Amino-6-(1-D-ribitylamino)uracil + L-3,4-Dihydroxybutan-2-one 4-phosphate <=> 6,7-Dimethyl-8-(D-ribityl)lumazine + 2 H2O + Orthophosphate (R04457, EC 2.5.1.78). Catalysed by 6,7-dimethyl-8-ribityllumazine synthase: ribH (ERIC2_c13050).
Step 7: 6,7-Dimethyl-8-(D-ribityl)lumazine <=> Riboflavin. 2 6,7-Dimethyl-8-(D-ribityl)lumazine <=> Riboflavin + 5-Amino-6-(1-D-ribitylamino)uracil (R00066, EC 2.5.1.9). Catalysed by riboflavin synthase: ribE (ERIC2_c13030).
Step 8: Riboflavin <=> FMN. ATP + Riboflavin <=> ADP + FMN (R00549, EC 2.7.1.26). Catalysed by riboflavin kinase / FMN adenylyltransferase: ribC (ERIC2_c21180).
Step 9: FMN <=> FAD. ATP + FMN <=> Diphosphate + FAD (R00161, EC 2.7.7.2). Catalysed by riboflavin kinase / FMN adenylyltransferase: ribC.

[C5 isoprenoid biosynthesis, non-mevalonate pathway (module M00096, complete in this genome)]
Step 1: D-Glyceraldehyde 3-phosphate + Pyruvate <=> 1-Deoxy-D-xylulose 5-phosphate. Pyruvate + D-Glyceraldehyde 3-phosphate <=> 1-Deoxy-D-xylulose 5-phosphate + CO2 (R05636, EC 2.2.1.7). Catalysed by 1-deoxy-D-xylulose-5-phosphate synthase: dxs (ERIC2_c32800).
Step 2: 1-Deoxy-D-xylulose 5-phosphate <=> 2-C-Methyl-D-erythritol 4-phosphate. 2-C-Methyl-D-erythritol 4-phosphate + NADP+ <=> 1-Deoxy-D-xylulose 5-phosphate + NADPH + H+ (R05688, EC 1.1.1.267). Catalysed by 1-deoxy-D-xylulose-5-phosphate reductoisomerase: dxr (ERIC2_c21300).
Step 3: 2-C-Methyl-D-erythritol 4-phosphate <=> 4-(Cytidine 5'-diphospho)-2-C-methyl-D-erythritol. 2-C-Methyl-D-erythritol 4-phosphate + CTP <=> 4-(Cytidine 5'-diphospho)-2-C-methyl-D-erythritol + Diphosphate (R05633, EC 2.7.7.60). Catalysed by 2-C-methyl-D-erythritol 4-phosphate cytidylyltransferase: ispD (ERIC2_c38740).
Step 4: 4-(Cytidine 5'-diphospho)-2-C-methyl-D-erythritol <=> 2-Phospho-4-(cytidine 5'-diphospho)-2-C-methyl-D-erythritol. 4-(Cytidine 5'-diphospho)-2-C-methyl-D-erythritol + ATP <=> 2-Phospho-4-(cytidine 5'-diphospho)-2-C-methyl-D-erythritol + ADP (R05634, EC 2.7.1.148). Catalysed by 4-diphosphocytidyl-2-C-methyl-D-erythritol kinase: ispE (ERIC2_c39840).
Step 5: 2-Phospho-4-(cytidine 5'-diphospho)-2-C-methyl-D-erythritol <=> 2-C-Methyl-D-erythritol 2,4-cyclodiphosphate. 2-Phospho-4-(cytidine 5'-diphospho)-2-C-methyl-D-erythritol <=> 2-C-Methyl-D-erythritol 2,4-cyclodiphosphate + CMP (R05637, EC 4.6.1.12). Catalysed by 2-C-methyl-D-erythritol 2,4-cyclodiphosphate synthase: ispF (ERIC2_c38730).
Step 6: 2-C-Methyl-D-erythritol 2,4-cyclodiphosphate <=> 1-Hydroxy-2-methyl-2-butenyl 4-diphosphate. 2-C-Methyl-D-erythritol 2,4-cyclodiphosphate + 2 Reduced ferredoxin <=> 1-Hydroxy-2-methyl-2-butenyl 4-diphosphate + H2O + 2 Oxidized ferredoxin (R08689, EC 1.17.7.1). Catalysed by (E)-4-hydroxy-3-methylbut-2-enyl-diphosphate synthase: ispG (ERIC2_c28600). Alternatively: 1-Hydroxy-2-methyl-2-butenyl 4-diphosphate + H2O + Oxidized flavodoxin <=> 2-C-Methyl-D-erythritol 2,4-cyclodiphosphate + Reduced flavodoxin (R10859, EC 1.17.7.3). Catalysed by (E)-4-hydroxy-3-methylbut-2-enyl-diphosphate synthase: ispG.
Step 7: 1-Hydroxy-2-methyl-2-butenyl 4-diphosphate <=> Isopentenyl diphosphate. 1-Hydroxy-2-methyl-2-butenyl 4-diphosphate + 2 Reduced ferredoxin + 2 H+ <=> Isopentenyl diphosphate + 2 Oxidized ferredoxin + H2O (R05884, EC 1.17.7.4). Catalysed by 4-hydroxy-3-methylbut-2-en-1-yl diphosphate reductase: ispH (ERIC2_c35130).
Step 8: Isopentenyl diphosphate <=> Dimethylallyl diphosphate (R01123, EC 5.3.3.2). Catalysed by isopentenyl-diphosphate Delta-isomerase: fni (ERIC2_c13390).

[Heme biosynthesis, bacteria, glutamyl-tRNA => coproporphyrin III => heme (module M00926, complete in this genome)]
Step 1: L-Glutamyl-tRNA(Glu) <=> (S)-4-Amino-5-oxopentanoate. L-Glutamyl-tRNA(Glu) + NADPH + H+ <=> (S)-4-Amino-5-oxopentanoate + tRNA(Glu) + NADP+ (R04109, EC 1.2.1.70). Catalysed by glutamyl-tRNA reductase: hemA (ERIC2_c28520).
Step 2: (S)-4-Amino-5-oxopentanoate <=> 5-Aminolevulinate. 5-Aminolevulinate <=> (S)-4-Amino-5-oxopentanoate (R02272, EC 5.4.3.8). Catalysed by glutamate-1-semialdehyde 2,1-aminomutase: hemL2 (ERIC2_c07840), hemL1 (ERIC2_c28430).
Step 3: 5-Aminolevulinate <=> Porphobilinogen. 2 5-Aminolevulinate <=> Porphobilinogen + 2 H2O (R00036, EC 4.2.1.24). Catalysed by porphobilinogen synthase: hemB (ERIC2_c28470).
Step 4: Porphobilinogen <=> Hydroxymethylbilane. 4 Porphobilinogen + H2O <=> Hydroxymethylbilane + 4 Ammonia (R00084, EC 2.5.1.61). Catalysed by hydroxymethylbilane synthase: hemC (ERIC2_c28490).
Step 5: Hydroxymethylbilane <=> Uroporphyrinogen III. Hydroxymethylbilane <=> Uroporphyrinogen III + H2O (R03165, EC 4.2.1.75). Catalysed by uroporphyrinogen III methyltransferase / synthase: hemD.
Step 6: Uroporphyrinogen III <=> Coproporphyrinogen III. Uroporphyrinogen III <=> Coproporphyrinogen III + 4 CO2 (R03197, EC 4.1.1.37). Catalysed by uroporphyrinogen decarboxylase: hemE (ERIC2_c28460).
Step 7: Coproporphyrinogen III <=> Coproporphyrin III. Coproporphyrinogen III + 3 Oxygen <=> Coproporphyrin III + 3 Hydrogen peroxide (R04178, EC 1.3.3.15). Catalysed by protoporphyrinogen/coproporphyrinogen III oxidase: hemY (ERIC2_c28440).
Step 8: Coproporphyrin III <=> Fe-coproporphyrin III. Fe-coproporphyrin III + 2 H+ <=> Coproporphyrin III + Fe2+ (R11329, EC 4.99.1.9). Catalysed by protoporphyrin/coproporphyrin ferrochelatase: hemH (ERIC2_c28450).
Step 9: Fe-coproporphyrin III <=> Heme. Fe-coproporphyrin III + 2 Hydrogen peroxide <=> Heme + 2 CO2 + 4 H2O (R11522, EC 1.3.98.5). Catalysed by hydrogen peroxide-dependent heme synthase: ERIC2_c29580.

[Lysine biosynthesis, DAP aminotransferase pathway, aspartate => lysine (module M00527, complete in this genome)]
Step 1: L-Aspartate <=> 4-Phospho-L-aspartate. Reaction R00480 (dapG, lysC), as in step 1 of module M00017.
Step 2: 4-Phospho-L-aspartate <=> L-Aspartate 4-semialdehyde. Reaction R02291 (asd), as in step 2 of module M00017.
Step 3: L-Aspartate 4-semialdehyde <=> (2S,4S)-4-Hydroxy-2,3,4,5-tetrahydrodipicolinate. L-Aspartate 4-semialdehyde + Pyruvate <=> (2S,4S)-4-Hydroxy-2,3,4,5-tetrahydrodipicolinate + H2O (R10147, EC 4.3.3.7). Catalysed by 4-hydroxy-tetrahydrodipicolinate synthase: dapA (ERIC2_c21080).
Step 4: (2S,4S)-4-Hydroxy-2,3,4,5-tetrahydrodipicolinate <=> 2,3,4,5-Tetrahydrodipicolinate. 2,3,4,5-Tetrahydrodipicolinate + NAD+ + H2O <=> (2S,4S)-4-Hydroxy-2,3,4,5-tetrahydrodipicolinate + NADH + H+ (R04198, EC 1.17.1.8). Catalysed by 4-hydroxy-tetrahydrodipicolinate reductase: dapB (ERIC2_c13930). Alternatively: 2,3,4,5-Tetrahydrodipicolinate + NADP+ + H2O <=> (2S,4S)-4-Hydroxy-2,3,4,5-tetrahydrodipicolinate + NADPH + H+ (R04199, EC 1.17.1.8). Catalysed by 4-hydroxy-tetrahydrodipicolinate reductase: dapB.
Step 5: 2,3,4,5-Tetrahydrodipicolinate <=> LL-2,6-Diaminoheptanedioate. LL-2,6-Diaminoheptanedioate + 2-Oxoglutarate <=> 2,3,4,5-Tetrahydrodipicolinate + L-Glutamate + H2O (R07613, EC 2.6.1.83). Catalysed by LL-diaminopimelate aminotransferase: dapL (ERIC2_c24440).
Step 6: LL-2,6-Diaminoheptanedioate <=> meso-2,6-Diaminoheptanedioate (R02735, EC 5.1.1.7). Catalysed by diaminopimelate epimerase: dapF (ERIC2_c22800).
Step 7: meso-2,6-Diaminoheptanedioate <=> L-Lysine. meso-2,6-Diaminoheptanedioate <=> L-Lysine + CO2 (R00451, EC 4.1.1.20). Catalysed by diaminopimelate decarboxylase: lysA (ERIC2_c12980).

[Deoxyribonucleotide biosynthesis, ADP/GDP/CDP/UDP => dATP/dGTP/dCTP/dUTP (module M00053, complete in this genome)]
Step 1: ADP <=> dADP. dADP + Thioredoxin disulfide + H2O <=> Thioredoxin + ADP (R02017, EC 1.17.4.1). Catalysed by ribonucleoside-diphosphate reductase alpha chain: nrdA1 (ERIC2_c20430), nrdA2 (ERIC2_c26890), nrdZ (ERIC2_c32090); ribonucleoside-diphosphate reductase beta chain: nrdB1 (ERIC2_c20420), nrdB2 (ERIC2_c26880).
Step 2: dADP <=> dATP. ATP + dADP <=> ADP + dATP (R01137, EC 2.7.4.6). Catalysed by nucleoside-diphosphate kinase: ndk (ERIC2_c13650).
Step 3: New starting compound: GDP <=> dGDP. dGDP + Thioredoxin disulfide + H2O <=> GDP + Thioredoxin (R02019, EC 1.17.4.1). Catalysed by ribonucleoside-diphosphate reductase alpha chain: nrdA1, nrdA2, nrdZ; ribonucleoside-diphosphate reductase beta chain: nrdB1, nrdB2.
Step 4: dGDP <=> dGTP. ATP + dGDP <=> ADP + dGTP (R01857, EC 2.7.4.6). Catalysed by nucleoside-diphosphate kinase: ndk.
Step 5: New starting compound: CDP <=> dCDP. dCDP + Thioredoxin disulfide + H2O <=> Thioredoxin + CDP (R02024, EC 1.17.4.1). Catalysed by ribonucleoside-diphosphate reductase alpha chain: nrdA1, nrdA2, nrdZ; ribonucleoside-diphosphate reductase beta chain: nrdB1, nrdB2.
Step 6: dCDP <=> dCTP. ATP + dCDP <=> ADP + dCTP (R02326, EC 2.7.4.6). Catalysed by nucleoside-diphosphate kinase: ndk.
Step 7: New starting compound: UDP <=> dUDP. dUDP + Thioredoxin disulfide + H2O <=> Thioredoxin + UDP (R02018, EC 1.17.4.1). Catalysed by ribonucleoside-diphosphate reductase alpha chain: nrdA1, nrdA2, nrdZ; ribonucleoside-diphosphate reductase beta chain: nrdB1, nrdB2.
Step 8: dUDP <=> dUTP. ATP + dUDP <=> ADP + dUTP (R02331, EC 2.7.4.6). Catalysed by nucleoside-diphosphate kinase: ndk.

[PreQ1 biosynthesis, GTP => 7-Aminomethyl-7-deazaguanine (module M00988, complete in this genome)]
Step 1: GTP <=> Formamidopyrimidine nucleoside triphosphate. GTP + H2O <=> Formamidopyrimidine nucleoside triphosphate (R00428, EC 3.5.4.16). Catalysed by GTP cyclohydrolase IA: folE (ERIC2_c07660).
Step 2: Formamidopyrimidine nucleoside triphosphate <=> 2,5-Diaminopyrimidine nucleoside triphosphate. Formamidopyrimidine nucleoside triphosphate + H2O <=> 2,5-Diaminopyrimidine nucleoside triphosphate + Formate (R05046, EC 3.5.4.16). Catalysed by GTP cyclohydrolase IA: folE.
Step 3: 2,5-Diaminopyrimidine nucleoside triphosphate <=> 2,5-Diamino-6-(5'-triphosphoryl-3',4'-trihydroxy-2'-oxopentyl)-amino-4-oxopyrimidine (R05048, EC 3.5.4.16). Catalysed by GTP cyclohydrolase IA: folE.
Step 4: 2,5-Diamino-6-(5'-triphosphoryl-3',4'-trihydroxy-2'-oxopentyl)-amino-4-oxopyrimidine <=> 7,8-Dihydroneopterin 3'-triphosphate. 7,8-Dihydroneopterin 3'-triphosphate + H2O <=> 2,5-Diamino-6-(5'-triphosphoryl-3',4'-trihydroxy-2'-oxopentyl)-amino-4-oxopyrimidine (R04639, EC 3.5.4.16). Catalysed by GTP cyclohydrolase IA: folE.
Step 5: 7,8-Dihydroneopterin 3'-triphosphate <=> 6-Carboxy-5,6,7,8-tetrahydropterin. 7,8-Dihydroneopterin 3'-triphosphate + H2O <=> 6-Carboxy-5,6,7,8-tetrahydropterin + Acetaldehyde + Triphosphate (R09959, EC 4.1.2.50). Catalysed by 6-pyruvoyltetrahydropterin/6-carboxytetrahydropterin synthase: queD (ERIC2_c05380).
Step 6: 6-Carboxy-5,6,7,8-tetrahydropterin <=> 7-Carboxy-7-carbaguanine. 6-Carboxy-5,6,7,8-tetrahydropterin <=> 7-Carboxy-7-carbaguanine + Ammonia (R10002, EC 4.3.99.3). Catalysed by 7-carboxy-7-deazaguanine synthase: queE (ERIC2_c05390).
Step 7: 7-Carboxy-7-carbaguanine <=> 7-Cyano-7-carbaguanine. 2 ATP + Ammonia + 7-Carboxy-7-carbaguanine <=> 2 AMP + 2 Diphosphate + 7-Cyano-7-carbaguanine (R09978, EC 6.3.4.20). Catalysed by 7-cyano-7-deazaguanine synthase: queC (ERIC2_c05370).
Step 8: 7-Cyano-7-carbaguanine <=> 7-Aminomethyl-7-carbaguanine. 7-Aminomethyl-7-carbaguanine + 2 NADP+ <=> 7-Cyano-7-carbaguanine + 2 NADPH + 2 H+ (R07605, EC 1.7.1.13). Catalysed by 7-cyano-7-deazaguanine reductase: queF (ERIC2_c05400).

[Shikimate pathway, phosphoenolpyruvate + erythrose-4P => chorismate (module M00022, complete in this genome)]
Step 1: Phosphoenolpyruvate + D-Erythrose 4-phosphate <=> 2-Dehydro-3-deoxy-D-arabino-heptonate 7-phosphate. Phosphoenolpyruvate + D-Erythrose 4-phosphate + H2O <=> 2-Dehydro-3-deoxy-D-arabino-heptonate 7-phosphate + Orthophosphate (R01826, EC 2.5.1.54). Catalysed by 3-deoxy-7-phosphoheptulonate synthase / chorismate mutase: aroA1 (ERIC2_c20170).
Step 2: 2-Dehydro-3-deoxy-D-arabino-heptonate 7-phosphate <=> 3-Dehydroquinate. 2-Dehydro-3-deoxy-D-arabino-heptonate 7-phosphate <=> 3-Dehydroquinate + Orthophosphate (R03083, EC 4.2.3.4). Catalysed by 3-dehydroquinate synthase: aroB (ERIC2_c13690).
Step 3: 3-Dehydroquinate <=> 3-Dehydroshikimate. 3-Dehydroquinate <=> 3-Dehydroshikimate + H2O (R03084, EC 4.2.1.10). Catalysed by 3-dehydroquinate dehydratase II: aroQ (ERIC2_c33060).
Step 4: 3-Dehydroshikimate <=> Shikimate. Shikimate + NADP+ <=> 3-Dehydroshikimate + NADPH + H+ (R02413, EC 1.1.1.25). Catalysed by shikimate dehydrogenase: aroE (ERIC2_c10250).
Step 5: Shikimate <=> Shikimate 3-phosphate. ATP + Shikimate <=> ADP + Shikimate 3-phosphate (R02412, EC 2.7.1.71). Catalysed by shikimate kinase: aroK (ERIC2_c23220).
Step 6: Shikimate 3-phosphate <=> 5-O-(1-Carboxyvinyl)-3-phosphoshikimate. Phosphoenolpyruvate + Shikimate 3-phosphate <=> Orthophosphate + 5-O-(1-Carboxyvinyl)-3-phosphoshikimate (R03460, EC 2.5.1.19). Catalysed by 3-phosphoshikimate 1-carboxyvinyltransferase: aroA2 (ERIC2_c23190).
Step 7: 5-O-(1-Carboxyvinyl)-3-phosphoshikimate <=> Chorismate. 5-O-(1-Carboxyvinyl)-3-phosphoshikimate <=> Chorismate + Orthophosphate (R01714, EC 4.2.3.5). Catalysed by chorismate synthase: aroC (ERIC2_c13680).

[UDP-MurNAc biosynthesis, Fru-6P => UDP-MurNAc (module M00995, complete in this genome)]
Step 1: D-Fructose 6-phosphate <=> D-Glucosamine 6-phosphate. L-Glutamine + D-Fructose 6-phosphate <=> L-Glutamate + D-Glucosamine 6-phosphate (R00768, EC 2.6.1.16). Catalysed by glutamine---fructose-6-phosphate transaminase (isomerizing): glmS (ERIC2_c37770).
Step 2: D-Glucosamine 6-phosphate <=> alpha-D-Glucosamine 1-phosphate. alpha-D-Glucosamine 1-phosphate <=> D-Glucosamine 6-phosphate (R02060, EC 5.4.2.10). Catalysed by phosphoglucosamine mutase: glmM (ERIC2_c37800).
Step 3: alpha-D-Glucosamine 1-phosphate <=> N-Acetyl-alpha-D-glucosamine 1-phosphate. Acetyl-CoA + alpha-D-Glucosamine 1-phosphate <=> CoA + N-Acetyl-alpha-D-glucosamine 1-phosphate (R05332, EC 2.3.1.157). Catalysed by bifunctional UDP-N-acetylglucosamine pyrophosphorylase / glucosamine-1-phosphate N-acetyltransferase: glmU (ERIC2_c39800).
Step 4: N-Acetyl-alpha-D-glucosamine 1-phosphate <=> UDP-N-acetyl-alpha-D-glucosamine. UTP + N-Acetyl-alpha-D-glucosamine 1-phosphate <=> Diphosphate + UDP-N-acetyl-alpha-D-glucosamine (R00416, EC 2.7.7.23). Catalysed by bifunctional UDP-N-acetylglucosamine pyrophosphorylase / glucosamine-1-phosphate N-acetyltransferase: glmU.
Step 5: UDP-N-acetyl-alpha-D-glucosamine <=> UDP-N-acetyl-3-(1-carboxyvinyl)-D-glucosamine. Phosphoenolpyruvate + UDP-N-acetyl-alpha-D-glucosamine <=> UDP-N-acetyl-3-(1-carboxyvinyl)-D-glucosamine + Orthophosphate (R00660, EC 2.5.1.7). Catalysed by UDP-N-acetylglucosamine 1-carboxyvinyltransferase: murA1 (ERIC2_c00690), murA (ERIC2_c24630), murA2 (ERIC2_c38980).
Step 6: UDP-N-acetyl-3-(1-carboxyvinyl)-D-glucosamine <=> UDP-N-acetylmuramate. UDP-N-acetylmuramate + NAD+ <=> UDP-N-acetyl-3-(1-carboxyvinyl)-D-glucosamine + NADH + H+ (R03191, EC 1.3.1.98). Catalysed by UDP-N-acetylmuramate dehydrogenase: murB1 (ERIC2_c16690), murB2 (ERIC2_c24640). Alternatively: UDP-N-acetylmuramate + NADP+ <=> UDP-N-acetyl-3-(1-carboxyvinyl)-D-glucosamine + NADPH + H+ (R03192, EC 1.3.1.98). Catalysed by UDP-N-acetylmuramate dehydrogenase: murB1, murB2.

[Glyoxylate cycle (module M00012, complete in this genome)]
Step 1: Acetyl-CoA + Oxaloacetate <=> Citrate. Reaction R00351 (citZ), as in step 1 of module M00009.
Step 2: Citrate <=> cis-Aconitate. Reaction R01325 (acn), as in step 2 of module M00009.
Step 3: cis-Aconitate <=> Isocitrate. Reaction R01900 (acn), as in step 2 of module M00009.
Step 4: Isocitrate <=> Glyoxylate. Isocitrate <=> Succinate + Glyoxylate (R00479, EC 4.1.3.1). Catalysed by isocitrate/methylisocitrate lyase: aceA (ERIC2_c27370).
Step 5: Acetyl-CoA + Glyoxylate <=> (S)-Malate. (S)-Malate + CoA <=> Acetyl-CoA + H2O + Glyoxylate (R00472, EC 2.3.3.9). Catalysed by malate synthase: mls (ERIC2_c27360).
Step 6: (S)-Malate <=> Oxaloacetate. Reaction R00342 (mdh), as in step 10 of module M00009.

[Pyrimidine deoxyribonucleotide biosynthesis, UDP => dTTP (module M00938, complete in this genome)]
Step 1: UDP <=> dUDP. Reaction R02018 (nrdA1, nrdA2, nrdZ, nrdB1, nrdB2), as in step 7 of module M00053.
Step 2: dUDP <=> dUTP. Reaction R02331 (ndk), as in step 8 of module M00053.
Step 3: dUTP <=> dUMP. dUTP + H2O <=> dUMP + Diphosphate (R02100, EC 3.6.1.23). Catalysed by dUTP diphosphatase: dut1 (ERIC2_c21130), dut2 (ERIC2_c26870).
Step 4: dUMP <=> dTMP. dUMP + 5,10-Methylenetetrahydrofolate <=> Dihydrofolate + dTMP (R02101, EC 2.1.1.45). Catalysed by thymidylate synthase: thyA (ERIC2_c36370).
Step 5: dTMP <=> dTDP. ATP + dTMP <=> ADP + dTDP (R02094, EC 2.7.4.9). Catalysed by dTMP kinase: tmk (ERIC2_c40020).
Step 6: dTDP <=> dTTP. ATP + dTDP <=> ADP + dTTP (R02093, EC 2.7.4.6). Catalysed by nucleoside-diphosphate kinase: ndk.

[Ornithine biosynthesis, glutamate => ornithine (module M00028, complete in this genome)]
Step 1: L-Glutamate <=> N-Acetyl-L-glutamate. Acetyl-CoA + L-Glutamate <=> CoA + N-Acetyl-L-glutamate (R00259, EC 2.3.1.1). Catalysed by amino-acid N-acetyltransferase: ERIC2_c25680; glutamate N-acetyltransferase / amino-acid N-acetyltransferase: argJ (ERIC2_c01230).
Step 2: N-Acetyl-L-glutamate <=> N-Acetyl-L-glutamate 5-phosphate. ATP + N-Acetyl-L-glutamate <=> ADP + N-Acetyl-L-glutamate 5-phosphate (R02649, EC 2.7.2.8). Catalysed by acetylglutamate kinase: argB (ERIC2_c01240).
Step 3: N-Acetyl-L-glutamate 5-phosphate <=> N-Acetyl-L-glutamate 5-semialdehyde. N-Acetyl-L-glutamate 5-semialdehyde + Orthophosphate + NADP+ <=> N-Acetyl-L-glutamate 5-phosphate + NADPH + H+ (R03443, EC 1.2.1.38). Catalysed by N-acetyl-gamma-glutamyl-phosphate reductase: argC (ERIC2_c01220).
Step 4: N-Acetyl-L-glutamate 5-semialdehyde <=> N-Acetylornithine. N-Acetylornithine + 2-Oxoglutarate <=> N-Acetyl-L-glutamate 5-semialdehyde + L-Glutamate (R02283, EC 2.6.1.11). Catalysed by acetylornithine/N-succinyldiaminopimelate aminotransferase: argD1 (ERIC2_c01250).
Step 5: N-Acetylornithine <=> L-Ornithine. N-Acetylornithine + L-Glutamate <=> L-Ornithine + N-Acetyl-L-glutamate (R02282, EC 2.3.1.35). Catalysed by glutamate N-acetyltransferase / amino-acid N-acetyltransferase: argJ.

[Guanine ribonucleotide biosynthesis, IMP => GDP,GTP (module M00050, complete in this genome)]
Step 1: IMP <=> Xanthosine 5'-phosphate. IMP + NAD+ + H2O <=> Xanthosine 5'-phosphate + NADH + H+ (R01130, EC 1.1.1.205). Catalysed by IMP dehydrogenase: guaB (ERIC2_c00120).
Step 2: Xanthosine 5'-phosphate <=> GMP. ATP + Xanthosine 5'-phosphate + Ammonia <=> AMP + Diphosphate + GMP (R01230, EC 6.3.5.2). Catalysed by GMP synthase (glutamine-hydrolysing): guaA (ERIC2_c07940). Alternatively: ATP + Xanthosine 5'-phosphate + L-Glutamine + H2O <=> AMP + Diphosphate + GMP + L-Glutamate (R01231, EC 6.3.5.2). Catalysed by GMP synthase (glutamine-hydrolysing): guaA.
Step 3: GMP <=> GDP. ATP + GMP <=> ADP + GDP (R00332, EC 2.7.4.8). Catalysed by guanylate kinase: ERIC2_c05730, gmk (ERIC2_c22760).
Step 4: GDP <=> GTP. ATP + GDP <=> ADP + GTP (R00330, EC 2.7.4.6). Catalysed by nucleoside-diphosphate kinase: ndk.

[Pyrimidine ribonucleotide biosynthesis, UMP => UDP/UTP,CDP/CTP (module M00052, complete in this genome)]
Step 1: UMP <=> UDP. ATP + UMP <=> ADP + UDP (R00158, EC 2.7.4.22). Catalysed by uridylate kinase: pyrH (ERIC2_c21340).
Step 2: UDP <=> UTP. ATP + UDP <=> ADP + UTP (R00156, EC 2.7.4.6). Catalysed by nucleoside-diphosphate kinase: ndk.
Step 3: UTP <=> CTP. ATP + UTP + Ammonia <=> ADP + Orthophosphate + CTP (R00571, EC 6.3.4.2). Catalysed by CTP synthase: pyrG (ERIC2_c39010). Alternatively: ATP + UTP + L-Glutamine + H2O <=> ADP + Orthophosphate + CTP + L-Glutamate (R00573, EC 6.3.4.2). Catalysed by CTP synthase: pyrG.
Step 4: CTP <=> CDP. ATP + CDP <=> ADP + CTP (R00570, EC 2.7.4.6). Catalysed by nucleoside-diphosphate kinase: ndk.

[Pantothenate biosynthesis, valine/L-aspartate => pantothenate (module M00119, complete in this genome)]
Step 1: L-Valine <=> 3-Methyl-2-oxobutanoic acid. Reaction R01214 (ilvK, ilvE), as in step 5 of module M00019.
Step 2: 3-Methyl-2-oxobutanoic acid <=> 2-Dehydropantoate. 5,10-Methylenetetrahydrofolate + 3-Methyl-2-oxobutanoic acid + H2O <=> Tetrahydrofolate + 2-Dehydropantoate (R01226, EC 2.1.2.11). Catalysed by 3-methyl-2-oxobutanoate hydroxymethyltransferase: panB (ERIC2_c13990).
Step 3: 2-Dehydropantoate <=> (R)-Pantoate. (R)-Pantoate + NADP+ <=> 2-Dehydropantoate + NADPH + H+ (R02472, EC 1.1.1.169). Catalysed by 2-dehydropantoate 2-reductase: ERIC2_c24850.
Step 4: New starting compound: L-Aspartate <=> beta-Alanine. L-Aspartate <=> beta-Alanine + CO2 (R00489, EC 4.1.1.11). Catalysed by aspartate 1-decarboxylase: panD (ERIC2_c14010).
Step 5: (R)-Pantoate + beta-Alanine <=> Pantothenate. ATP + (R)-Pantoate + beta-Alanine <=> AMP + Diphosphate + Pantothenate (R02473, EC 6.3.2.1). Catalysed by pantoate--beta-alanine ligase: panC (ERIC2_c14000).

[Coenzyme A biosynthesis, pantothenate => CoA (module M00120, complete in this genome)]
Step 1: Pantothenate <=> D-4'-Phosphopantothenate. ATP + Pantothenate <=> ADP + D-4'-Phosphopantothenate (R03018, EC 2.7.1.33). Catalysed by type I pantothenate kinase: coaA (ERIC2_c28420); type III pantothenate kinase: coaX (ERIC2_c39530).
Step 2: D-4'-Phosphopantothenate <=> (R)-4'-Phosphopantothenoyl-L-cysteine. CTP + D-4'-Phosphopantothenate + L-Cysteine <=> CMP + Diphosphate + (R)-4'-Phosphopantothenoyl-L-cysteine (R04231, EC 6.3.2.5). Catalysed by phosphopantothenoylcysteine decarboxylase / phosphopantothenate---cysteine ligase: coaBC (ERIC2_c22750).
Step 3: (R)-4'-Phosphopantothenoyl-L-cysteine <=> Pantetheine 4'-phosphate. (R)-4'-Phosphopantothenoyl-L-cysteine <=> Pantetheine 4'-phosphate + CO2 (R03269, EC 4.1.1.36). Catalysed by phosphopantothenoylcysteine decarboxylase / phosphopantothenate---cysteine ligase: coaBC.
Step 4: Pantetheine 4'-phosphate <=> Dephospho-CoA. ATP + Pantetheine 4'-phosphate <=> Diphosphate + Dephospho-CoA (R03035, EC 2.7.7.3). Catalysed by pantetheine-phosphate adenylyltransferase: coaD (ERIC2_c22140).
Step 5: Dephospho-CoA <=> CoA. ATP + Dephospho-CoA <=> ADP + CoA (R00130, EC 2.7.1.24). Catalysed by dephospho-CoA kinase: coaE (ERIC2_c33990).

[Molybdenum cofactor biosynthesis, GTP => molybdenum cofactor (module M00880, complete in this genome)]
Step 1: GTP <=> (8S)-3',8-Cyclo-7,8-dihydroguanosine 5'-triphosphate. GTP + S-Adenosyl-L-methionine + Reduced acceptor <=> (8S)-3',8-Cyclo-7,8-dihydroguanosine 5'-triphosphate + 5'-Deoxyadenosine + L-Methionine + Acceptor (R09394, EC 4.1.99.22). Catalysed by GTP 3',8-cyclase: moaA1 (ERIC2_c30700), moaA2 (ERIC2_c40630).
Step 2: (8S)-3',8-Cyclo-7,8-dihydroguanosine 5'-triphosphate <=> Precursor Z. (8S)-3',8-Cyclo-7,8-dihydroguanosine 5'-triphosphate + H2O <=> Precursor Z + Diphosphate (R11372, EC 4.6.1.17). Catalysed by cyclic pyranopterin monophosphate synthase: moaC (ERIC2_c03600).
Step 3: Precursor Z <=> Molybdopterin. Precursor Z + 2 Thiocarboxy-[sulfur-carrier protein] <=> Molybdopterin + 2 Sulfur-carrier protein (R09395, EC 2.8.1.12). Catalysed by MoaE-MoaD fusion protein: moaE (ERIC2_c40680).
Step 4: Molybdopterin <=> Adenylated molybdopterin. ATP + Molybdopterin <=> Diphosphate + Adenylated molybdopterin (R09726, EC 2.7.7.75). Catalysed by molybdopterin adenylyltransferase: mog (ERIC2_c03610).
Step 5: Adenylated molybdopterin <=> Molybdoenzyme molybdenum cofactor. Adenylated molybdopterin + Molybdate <=> Molybdoenzyme molybdenum cofactor + AMP + H2O (R09735, EC 2.10.1.1). Catalysed by molybdopterin molybdotransferase: moeA (ERIC2_c40620).

[Adenine ribonucleotide biosynthesis, IMP => ADP,ATP (module M00049, complete in this genome)]
Step 1: IMP <=> N6-(1,2-Dicarboxyethyl)-AMP. GTP + IMP + L-Aspartate <=> GDP + Orthophosphate + N6-(1,2-Dicarboxyethyl)-AMP (R01135, EC 6.3.4.4). Catalysed by adenylosuccinate synthase: purA (ERIC2_c01490).
Step 2: N6-(1,2-Dicarboxyethyl)-AMP <=> AMP. N6-(1,2-Dicarboxyethyl)-AMP <=> Fumarate + AMP (R01083, EC 4.3.2.2). Catalysed by adenylosuccinate lyase: purB.
Step 3: AMP <=> ADP. ATP + AMP <=> 2 ADP (R00127, EC 2.7.4.3). Catalysed by adenylate kinase: adk (ERIC2_c38290).
Step 4: ADP <=> ATP. ATP + NDP <=> ADP + Nucleoside triphosphate (R00331, EC 2.7.4.6). Catalysed by nucleoside-diphosphate kinase: ndk.

[Polyamine biosynthesis, arginine => agmatine => putrescine => spermidine (module M00133, complete in this genome)]
Step 1: L-Arginine <=> Agmatine. L-Arginine <=> Agmatine + CO2 (R00566, EC 4.1.1.19). Catalysed by arginine decarboxylase: speA (ERIC2_c23850).
Step 2: Agmatine <=> Putrescine. Agmatine + H2O <=> Putrescine + Urea (R01157, EC 3.5.3.11). Catalysed by agmatinase: speB (ERIC2_c39060).
Step 3: New starting compound: S-Adenosyl-L-methionine <=> S-Adenosylmethioninamine. S-Adenosyl-L-methionine + H+ <=> S-Adenosylmethioninamine + CO2 (R00178, EC 4.1.1.50). Catalysed by S-adenosylmethionine decarboxylase: speH (ERIC2_c28540).
Step 4: S-Adenosylmethioninamine + Putrescine <=> Spermidine. S-Adenosylmethioninamine + Putrescine <=> 5'-Methylthioadenosine + Spermidine (R01920, EC 2.5.1.16). Catalysed by spermidine synthase: speE (ERIC2_c39070).

[Betaine biosynthesis, choline => betaine (module M00555, complete in this genome)]
Step 1: Choline <=> Betaine aldehyde. Choline + NAD+ <=> Betaine aldehyde + NADH + H+ (R08557, EC 1.1.1.1). Catalysed by choline dehydrogenase: gbsB (ERIC2_c09330). Alternatively: Choline + NADP+ <=> Betaine aldehyde + NADPH + H+ (R08558, EC 1.1.1.1). Catalysed by choline dehydrogenase: gbsB.
Step 2: Betaine aldehyde <=> Betaine. Betaine aldehyde + NAD+ + H2O <=> Betaine + NADH + 2 H+ (R02565, EC 1.2.1.8). Catalysed by betaine-aldehyde dehydrogenase: gbsA (ERIC2_c09340). Alternatively: Betaine aldehyde + NADP+ + H2O <=> Betaine + NADPH + 2 H+ (R02566, EC 1.2.1.8). Catalysed by betaine-aldehyde dehydrogenase: gbsA.

[Glycine cleavage system (module M00621, complete in this genome)]
Step 1: Glycine + Lipoylprotein <=> [Protein]-S8-aminomethyldihydrolipoyllysine + CO2 (R03425, EC 1.4.4.2). Catalysed by glycine cleavage system P protein (glycine dehydrogenase) subunit 1: gcvPA (ERIC2_c36430); glycine cleavage system P protein (glycine dehydrogenase) subunit 2: gcvPB (ERIC2_c36440).
Step 2: [Protein]-S8-aminomethyldihydrolipoyllysine + Tetrahydrofolate <=> Dihydrolipoylprotein + 5,10-Methylenetetrahydrofolate + Ammonia (R04125, EC 2.1.2.10). Catalysed by glycine cleavage system T protein (aminomethyltransferase): gcvT2 (ERIC2_c36420).
Step 3: Dihydrolipoylprotein <=> Lipoylprotein. Dihydrolipoylprotein + NAD+ <=> Lipoylprotein + NADH + H+ (R03815, EC 1.8.1.4). Catalysed by dihydrolipoyl dehydrogenase: pdhD1, pdhD2, bfmBC.
Step 4: From the substrate of step 2: Glycine + Tetrahydrofolate <=> Ammonia + 5,10-Methylenetetrahydrofolate. Glycine + Tetrahydrofolate + NAD+ <=> 5,10-Methylenetetrahydrofolate + Ammonia + CO2 + NADH + H+ (R01221, EC 1.4.1.27). Catalysed by glycine cleavage system P protein (glycine dehydrogenase) subunit 1: gcvPA; glycine cleavage system P protein (glycine dehydrogenase) subunit 2: gcvPB; dihydrolipoyl dehydrogenase: pdhD1, pdhD2, bfmBC; glycine cleavage system T protein (aminomethyltransferase): gcvT2; glycine cleavage system H protein: gcvH1 (ERIC2_c36400), gcvH2 (ERIC2_c36540).

[Leucine biosynthesis, 2-oxoisovalerate => 2-oxoisocaproate (module M00432, complete in this genome)]
Step 1: 3-Methyl-2-oxobutanoic acid + Acetyl-CoA <=> alpha-Isopropylmalate. alpha-Isopropylmalate + CoA <=> Acetyl-CoA + 3-Methyl-2-oxobutanoic acid + H2O (R01213, EC 2.3.3.13). Catalysed by 2-isopropylmalate synthase: ERIC2_c12040, leuA (ERIC2_c36630).
